Porphyrin and chlorophyll metabolism in an organism or community that the file does not name
Subsystem of bin25.mdl (vicru93/Community-scale-metabolic-modelling-in-AD), a genome-scale metabolic model of an organism or community that the file does not name. It holds 23 reactions and 14 genes.
The model file names no subsystems; reactions are grouped by the subsystem or pathway that their identifiers have in BiGG, VMH, KEGG or MetaCyc, so a group may be only a fragment of its pathway.

reaction | equation | compartment | EC | gene rule | PMID
rxn03540_c0: adenosylcobyric acid synthase (glutamine-hydrolysing) | 4 H2O + 4 ATP + 4 L-Glutamine + Adenosyl cobyrinate diamide → 4 ADP + 4 Phosphate + 4 L-Glutamate + 4 H+ + Adenosylcobyric acid | cytosol | 6.3.5.10 | bin25.fa_assembly.RAST.CDS.963 and bin25.fa_assembly.RAST.CDS.963_mRNA | -
rxn04384_c0: adenosylcobyric acid:(R)-1-aminopropan-2-yl phosphate ligase | ATP + (R)-1-Aminopropan-2-yl phosphate + Adenosylcobyric acid → ADP + Phosphate + H+ + Adenosyl cobinamide phosphate | cytosol | 6.3.1.10 | bin25.fa_assembly.RAST.CDS.356 and bin25.fa_assembly.RAST.CDS.356_mRNA | -
rxn03537_c0: Adenosyl cobinamide phosphate guanyltransferase | GTP + Adenosyl cobinamide phosphate → Adenosylcobinamide-GDP + PPi + H+ | cytosol | 2.7.7.62 | - | -
rxn03538_c0: Adenosylcobalamin 5'-phosphate synthase | alpha-Ribazole + Adenosylcobinamide-GDP → H+ + GMP + Calomide | cytosol | 2.7.8.26 | - | -
rxn05054_c0: adenosylcobyric acid:(R)-1-aminopropan-2-ol ligase (ADP-forming) | ATP + 1-Aminopropan-2-ol + Adenosylcobyric acid → ADP + Phosphate + H+ + Adenosyl cobinamide | cytosol | 6.3.1.10 | bin25.fa_assembly.RAST.CDS.356 and bin25.fa_assembly.RAST.CDS.356_mRNA | -
rxn03536_c0: Adenosyl cobinamide kinase | ATP + Adenosyl cobinamide → ADP + H+ + Adenosyl cobinamide phosphate | cytosol | 2.7.1.156 | - | -
rxn04047_c0: precorrin-3B C17-methyltransferase | S-Adenosyl-L-methionine + Cobalt-precorrin 3 ⇌ S-Adenosyl-homocysteine + Cobalt-precorrin 4 | cytosol | 2.1.1.131 | bin25.fa_assembly.RAST.CDS.953_mRNA and bin25.fa_assembly.RAST.CDS.953 | -
rxn04048_c0: cobalt-precorrin-4 methyltransferase | S-Adenosyl-L-methionine + Cobalt-precorrin 4 ⇌ S-Adenosyl-homocysteine + H+ + Cobalt-precorrin 5 | cytosol | 2.1.1.133 | bin25.fa_assembly.RAST.CDS.955_mRNA and bin25.fa_assembly.RAST.CDS.955 | -
rxn07587_c0: S-adenosyl-L-methionine:cobalt-precorrin-5B (C1)-methyltransferase | S-Adenosyl-L-methionine + Cobalt-precorrin 5B ⇌ S-Adenosyl-homocysteine + H+ + Cobalt-precorrin 6 | cytosol | 2.1.1.195 | bin25.fa_assembly.RAST.CDS.962_mRNA and bin25.fa_assembly.RAST.CDS.962 | -
rxn14270_c0: S-adenosyl-L-methionine:cobalt-factor-II C20-methyltransferase | S-Adenosyl-L-methionine + Cobalt-precorrin 2 ⇌ S-Adenosyl-homocysteine + H+ + Cobalt-factor III | cytosol | 2.1.1.151 | bin25.fa_assembly.RAST.CDS.956_mRNA and bin25.fa_assembly.RAST.CDS.956 | -
rxn07586_c0: cobalt-precorrin 5A acylhydrolase | H2O + Cobalt-precorrin 5 ⇌ Acetaldehyde + Cobalt-precorrin 5B | cytosol | 3.7.1.12 | bin25.fa_assembly.RAST.CDS.954_mRNA and bin25.fa_assembly.RAST.CDS.954 | -
rxn00029_c0: 5-aminolevulinate hydro-lyase (adding 5-aminolevulinate and cyclizing; porphobilinogen-forming) | 2 5-Aminolevulinate → 2 H2O + H+ + Porphobilinogen | cytosol | 4.2.1.24 | - | -
rxn00060_c0: porphobilinogen:(4-[2-carboxyethyl]-3-[carboxymethyl]pyrrol-2-yl)methyltransferase (hydrolysing) | 4 Porphobilinogen + H2O → Hydroxymethylbilane + 4 NH3 | cytosol | 4.3.1.8, 2.5.1.61 | - | -
rxn02264_c0: Hydroxymethylbilane hydro-lyase(cyclizing) | Hydroxymethylbilane → UroporphyrinogenIII + H2O | cytosol | 4.2.1.75 | - | -
rxn02287_c0: S-Adenosyl-L-methionine:uroporphyrin-III C-methyltransferase | 2 S-Adenosyl-L-methionine + UroporphyrinogenIII → 2 S-Adenosyl-homocysteine + H+ + Precorrin 2 | cytosol | 2.1.1.107 | - | -
rxn02774_c0: S-Adenosyl-L-methionine:uroporphyrin-III C-methyltransferase | Precorrin 2 + NAD → Sirohydrochlorin + NADH + 2 H+ | cytosol | 1.3.1.76 | - | -
rxn02056_c0: S-Adenosyl-L-methionine:uroporphyrin-III C-methyltransferase | Sirohydrochlorin + Fe2+ → 2 H+ + Siroheme | cytosol | 4.99.1.4 | - | -
rxn02288_c0: Uroporphyrinogen-III carboxy-lyase | 4 H+ + UroporphyrinogenIII → 4 CO2 + CoproporphyrinogenIII | cytosol | 4.1.1.37 | - | -
rxn04704_c0: coproporphyrinogen-III:S-adenosyl-L-methionine oxidoreductase(decarboxylating) | CoproporphyrinogenIII + 2 S-Adenosyl-L-methionine → 2 CO2 + 2 L-Methionine + ProtoporphyrinogenIX + 2 5'-Deoxyadenosine | cytosol | 1.3.99.22, 1.3.98.3 | - | -
rxn05029_c0: ATP:cobinamide Cobeta-adenosyltransferase | ATP + H+ + Cobinamide → Triphosphate + Adenosyl cobinamide | cytosol | 2.5.1.17 | - | -
rxn02897_c0: Nicotinate-nucleotide:dimethylbenzimidazole phospho-D-ribosyltransferase | Nicotinate ribonucleotide + Dimethylbenzimidazole → H+ + Niacin + alpha-Ribazole 5'-phosphate | cytosol | 2.4.2.21 | - | -
rxn03150_c0: alpha-ribazole 5-phosphate phosphatase | alpha-Ribazole 5'-phosphate + H2O → alpha-Ribazole + Phosphate | cytosol | 3.1.3.73 | - | -
rxn00224_c0: protoheme ferro-lyase (protoporphyrin-forming) | Protoporphyrin + Fe2+ → Heme + 2 H+ | cytosol | 4.99.1.1 | - | -